One subsystem of AGORA 1.03 Corynebacterium durum F0235, a genome-scale metabolic model of Corynebacterium durum F0235: 4 reactions and 5 genes.

1. Glycolaldehyde Dehydrogenase, EC 1.2.1.21
   glycolaldehyde + H2O + NAD+ => glycolate + 2 H+ + NADH  (cytosol)
   Genes: g.29106.CDS.548

2. Glycoaldehyde:CO2 ligase
   CO2 + glycolaldehyde => H+ + 3-hydroxypyruvate  (cytosol)
   Genes: g.29106.CDS.1293

3. Glyoxylate Oxidase
   glyoxylate + H2O + NAD+ => 2 H+ + NADH + oxalate(2-)  (cytosol)
   Genes: g.29106.CDS.1753 or g.29106.CDS.2219

4. Phosphoglycolate Phosphatase, EC 3.1.3.18
   2-phosphonatoglycolate(3-) + H2O => glycolate + phosphate  (cytosol)
   Genes: g.29106.CDS.1215

Subsystem: Glyoxylate and dicarboxylate metabolism